Naive_SpecificModel_matlab (HelikarLab/COMO): Glutamate metabolism
Organism: Homo sapiens
4 reactions and 4 genes.

1. Formation of 4-Hydroxy-Butyrate (4OHBUTm), EC 2.3.1.9
   H+ + NADH + Succinic Semialdehyde => 4-Hydroxy-Butyrate + NAD+  (mitochondrion)
   Note: 4-Hydroxybutyric Acid and the Clinical Phenotype of Succinic Semialdehyde Dehydrogenase Deficiency, an Inborn Error of GABA Metabolism. In addition to the previously reported abnormalities, urine extracts from three cases of succinic semialdehyde dehydrogenase deficiency have shown consistently increased amounts of 2,4-dihydroxybutyric acid, and its lactone, and 3-hydroxypropionic acid, metabolites related to the alpha-oxidation of 4-hydroxybutyric acid. Threo- and erythro-4,5-dihydroxyhexanoic acids have also been identified for the first time and probably arise from the reaction of succinic 

2. Glutamine synthetase (GLNS), EC 6.3.1.2
   ATP + L-Glutamate + Ammonium => ADP + L-Glutamine + H+ + Orthophosphate  (cytoplasm)
   Genes: GLUL or LGSN

3. GLUDxm, EC 1.4.1.3
   L-Glutamate + H2O + NAD+ <=> 2-Oxoglutarate + H+ + NADH + Ammonium  (mitochondrion)
   Genes: GLUD2 or GLUD1

4. Succinate-semialdehyde:NADP+ oxidoreductase Glutamate metabolism / Tyrosine metabolism / Butanoate metabolism EC:1.2.1.16 (r0179)
   H2O + NADP+ + Succinic Semialdehyde => 2 H+ + NADPH + Succinate  (mitochondrion)